One subsystem of Path2Models BMID000000141720, a genome-scale metabolic model of Pseudoalteromonas atlantica (strain T6c / ATCC BAA-1087): 29 reactions and 25 genes.
The model assigns no subsystems; reactions are grouped by the KEGG pathway of their KEGG reaction, so a group may be only a fragment of its pathway. Arrows are two-way because the pipeline did not curate directions.

- alpha-D-glucose 6-phosphate(2-) ⇌ alpha-D-glucose 1-phosphate(2-) in the intracellular. alpha-D-Glucose 1-phosphate 1,6-phosphomutase (EC 5.4.2.10, 5.4.2.2, 5.4.2.5, 5.4.2.6, 5.4.2.8), encoded by Patl_2198 or MetaCyc_GHGT_2233_MONOMER.
- H(+) + diphosphate(3-) + UDP-D-glucose(2-) ⇌ H(+) + UTP (3-) + alpha-D-glucose 1-phosphate(2-) in the intracellular. UTP:alpha-D-glucose-1-phosphate uridylyltransferase (EC 2.7.7.9), encoded by Patl_3199 or MetaCyc_GHGT_3268_MONOMER.
- alpha-D-galactose 1-phosphate(2-) + UDP-D-glucose(2-) ⇌ alpha-D-glucose 1-phosphate(2-) + UDP-alpha-D-galactose in the intracellular. UDP-glucose:alpha-D-galactose-1-phosphate uridylyltransferase (EC 2.7.7.12), encoded by Patl_0648 or MetaCyc_GHGT_661_MONOMER.
- UDP-D-glucose(2-) ⇌ UDP-alpha-D-galactose in the intracellular. UDP-glucose 4-epimerase (EC 5.1.3.2), encoded by Patl_3246 or MetaCyc_GHGT_3315_MONOMER.
- H(+) + diphosphate(3-) + UDP-alpha-D-galactose ⇌ H(+) + UTP (3-) + alpha-D-galactose 1-phosphate(2-) in the intracellular. UTP:alpha-D-galactose-1-phosphate uridylyltransferase (EC 2.7.7.10), encoded by Patl_0648.
- H(+) + alpha-D-galactose 1-phosphate(2-) + ADP ⇌ ATP + D-galactopyranose in the intracellular. ATP:D-galactose 1-phosphotransferase (EC 2.7.1.6), encoded by Patl_0647.
- raffinose + D-galactopyranose ⇌ stachyose + H2O in the intracellular. R03634 (EC 3.2.1.22), encoded by Patl_3687.
- melibiose + D-galactopyranose ⇌ manninotriose + H2O in the intracellular. R05549 (EC 3.2.1.22), encoded by Patl_3687.
- H2O + raffinose ⇌ sucrose + D-galactopyranose in the intracellular. Raffinose galactohydrolase (EC 3.2.1.22), encoded by Patl_3687.
- H(+) + NADH(2-) + D-galactopyranose ⇌ galactitol + NAD(+) in the intracellular. galactitol:NAD+ 1-oxidoreductase (EC 1.1.1.21), encoded by Patl_2877.
- H(+) + NADPH + D-galactopyranose ⇌ galactitol + NADP(+) in the intracellular. galactitol:NADP+ 1-oxidoreductase (EC 1.1.1.21), encoded by Patl_2877.
- H2O + 3-beta-D-galactosyl-sn-glycerol ⇌ alditol + D-galactopyranose in the intracellular. Galactosylglycerol galactohydrolase (EC 3.2.1.22), encoded by Patl_3687.
- H2O + Epimelibiose ⇌ D-mannopyranose + D-galactopyranose in the intracellular. Epimelibiose galactohydrolase (EC 3.2.1.22), encoded by Patl_3687.
- H2O + 1-O-β-D-glucopyranosyl-D-mannitol ⇌ D-glucitol + D-galactopyranose in the intracellular. Melibiitol galactohydrolase (EC 3.2.1.22), encoded by Patl_3687.
- H2O + alpha-D-galactosyl-(1->3)-1D-myo-inositol ⇌ myo-inositol + D-galactopyranose in the intracellular. 3-O-alpha-D-Galactosyl-1D-myo-inositol galactohydrolase (EC 3.2.1.22), encoded by Patl_3687.
- H2O + lactose ⇌ D-galactopyranose + alpha-D-glucose in the intracellular. Lactose galactohydrolase (EC 3.2.1.108, 3.2.1.23), encoded by Patl_0821 or Patl_4065.
- H(+) + alpha-D-glucose 6-phosphate(2-) + ADP ⇌ ATP + alpha-D-glucose in the intracellular. ATP:alpha-D-glucose 6-phosphotransferase (EC 2.7.1.1, 2.7.1.2), encoded by Patl_0973.
- H2O + alpha-D-glucose 6-phosphate(2-) ⇌ phosphate + alpha-D-glucose in the intracellular. alpha-D-Glucose 6-phosphate phosphohydrolase (EC 3.1.3.9), encoded by Patl_0973.
- H2O + galactan ⇌ galactan + D-galactopyranose in the intracellular. Galactan galactohydrolase (EC 3.2.1.23), encoded by Patl_0821 or Patl_2144 or Patl_4065.
- melibiose + H2O ⇌ D-glucopyranose + D-galactopyranose in the intracellular. melibiose galactohydrolase (EC 3.2.1.20, 3.2.1.22), encoded by Patl_3687.
- sucrose + H2O ⇌ beta-D-fructofuranose + D-glucopyranose in the intracellular. sucrose glucohydrolase (EC 3.2.1.10, 3.2.1.20, 3.2.1.26, 3.2.1.48), encoded by Patl_2338.
- 2 H(+) + D-tagatose 1,6-bisphosphate + UDP ⇌ UTP (3-) + D-tagatofuranose 6-phosphate(2-) in the intracellular. UTP:D-Tagatose 6-phosphate 1-phosphotransferase (EC 2.7.1.11), encoded by Patl_2087 or Patl_2592.
- H(+) + D-tagatose 1,6-bisphosphate + ADP ⇌ ATP + D-tagatofuranose 6-phosphate(2-) in the intracellular. ATP:D-tagatose-6-phosphate 1-phosphotransferase (EC 2.7.1.11, 2.7.1.144, 2.7.1.145, 2.7.1.56), encoded by Patl_2087 or Patl_2592.
- 2 H(+) + D-tagatose 1,6-bisphosphate + CDP ⇌ CTP(3-) + D-tagatofuranose 6-phosphate(2-) in the intracellular. CTP:D-Tagatose 6-phosphate 1-phosphotransferase (EC 2.7.1.11), encoded by Patl_2087 or Patl_2592.
- 2 H(+) + D-tagatose 1,6-bisphosphate + IDP ⇌ ITP(3-) + D-tagatofuranose 6-phosphate(2-) in the intracellular. ITP:D-Tagatose 6-phosphate 1-phosphotransferase (EC 2.7.1.11), encoded by Patl_2087 or Patl_2592.
- UDP-alpha-D-galactose ⇌ UDP-alpha-D-galactofuranose in the intracellular. UDP-D-galactopyranose furanomutase (EC 5.4.99.9), encoded by MetaCyc_GHGT_3133_MONOMER.
- pyruvate + D-glyceraldehyde 3-phosphate ⇌ 6-phosphonato-2-dehydro-3-deoxy-D-galactate(3-) in the intracellular. 2-dehydro-3-deoxy-D-galactonate-6-phosphate D-glyceraldehyde-3-phosphate-lyase (pyruvate-forming) (EC 4.1.2.21), encoded by Patl_0899.
- H(+) + ADP + 6-phosphonato-2-dehydro-3-deoxy-D-galactate(3-) ⇌ 2-dehydro-3-deoxy-D-galactonate + ATP in the intracellular. ATP:2-dehydro-3-deoxy-galactonokinase (EC 2.7.1.58), encoded by Patl_0898 or Patl_3530 or MetaCyc_GHGT_913_MONOMER or MetaCyc_GHGT_3601_MONOMER.
- H2O + N-acetyl-D-galactosamine 6-phosphate ⇌ acetate + D-galactosamine 6-phosphate in the intracellular. N-acetyl-D-galactosamine 6-phosphate amidohydrolase (EC 3.5.1.25), encoded by MetaCyc_GHGT_4255_MONOMER.

Subsystem: Galactose metabolism